Pathway: Styrene degradation - Variovorax sp. PAMC28562
KEGG pathway vax00643
Organism: Variovorax sp. PAMC28562 (Prokaryotes > Bacteria > Betaproteobacteria > Variovorax)
Projected from a reference pathway through KEGG orthologs, so not all of it need apply to this organism.
Class: Metabolism > Xenobiotics biodegradation and metabolism

## Reactions
Homogentisate => 4-Maleylacetoacetate. Homogentisate + Oxygen <=> 4-Maleylacetoacetate (R02519, EC 1.13.11.5). Catalysed by homogentisate 1,2-dioxygenase: H7F36_04380.
4-Maleylacetoacetate <=> 4-Fumarylacetoacetate (R03181, EC 5.2.1.2). Catalysed by maleylacetoacetate isomerase: maiA (H7F36_20580).
4-Fumarylacetoacetate => Fumarate + Acetoacetate. Acetoacetate + Fumarate <=> 4-Fumarylacetoacetate + H2O (R01364, EC 3.7.1.2). Catalysed by fumarylacetoacetase: fahA (H7F36_04375).
Acrylonitrile => Acrylamide. Acrylamide <=> Acrylonitrile + H2O (R05379, EC 4.2.1.84). Catalysed by nitrile hydratase subunit alpha: nthA (H7F36_12375); nitrile hydratase subunit beta: nthB (H7F36_12380).
Acrylamide => Acrylic acid. Acrylic acid + Ammonia <=> Acrylamide + H2O (R05551, EC 3.5.1.4). Catalysed by amidase: H7F36_01580, H7F36_01610, H7F36_05140, H7F36_08825, H7F36_19955.
Phenylacetonitrile => 2-Phenylacetamide. Phenylacetonitrile + H2O <=> 2-Phenylacetamide (R07854, EC 4.2.1.84). Catalysed by nitrile hydratase subunit alpha: nthA; nitrile hydratase subunit beta: nthB.
2-Phenylacetamide => Phenylacetic acid. 2-Phenylacetamide + H2O <=> Phenylacetic acid + Ammonia (R02540, EC 3.5.1.4). Catalysed by amidase: H7F36_01580, H7F36_01610, H7F36_05140, H7F36_08825, H7F36_19955.
Phenylacetonitrile => Phenylacetic acid. Phenylacetonitrile + 2 H2O <=> Phenylacetic acid + Ammonia (R07855, EC 3.5.5.1). Catalysed by nitrilase: H7F36_01730, H7F36_21340.
